One subsystem of Magnetospirillum magneticum AMB-1 SEED model (ModelSEED/ProjectNotebooks), a genome-scale metabolic model of Paramagnetospirillum magneticum: 33 reactions and 20 genes.

1. (3R)-3-Hydroxydecanoyl-[acyl-carrier-protein]:NADP+ oxidoreductase, EC 1.1.1.100
   NADP + (R)-3-Hydroxydecanoyl-[acyl-carrier protein] <-> NADPH + H+ + 3-oxodecanoyl-acp  (cytosol)
   Genes: (peg.130) or (peg.1826) or (peg.1842) or (peg.1883) or (peg.2289) or (peg.3429)

2. (3R)-3-Hydroxybutanoyl-[acyl-carrier-protein] hydro-lyase, EC 2.3.1.85
   (R)-3-Hydroxydecanoyl-[acyl-carrier protein] <-> H2O + (2E)-Decenoyl-[acp]  (cytosol)
   Genes: peg.2188

3. Decanoyl-[acyl-carrier protein]:malonyl-CoA, EC 1.3.1.9
   NADH + H+ + (2E)-Decenoyl-[acp] -> NAD + Decanoyl-ACP  (cytosol)
   Genes: (peg.1418) or (peg.3801)

4. Decanoyl-[acyl-carrier protein]:malonyl-[acyl-carrier-protein], EC 2.3.1.41
   H+ + Decanoyl-ACP + Malonyl-acyl-carrierprotein- -> CO2 + 3-oxododecanoyl-acp + ACP  (cytosol)
   Genes: (peg.1710 and peg.2075) or (peg.1844 and peg.2075)

5. (3R)-3-Hydroxydodecanoyl-[acyl-carrier-protein]:NADP+ oxidoreductase, EC 1.1.1.100
   NADP + D-3-Hydroxydodecanoyl-[acp] <-> NADPH + H+ + 3-oxododecanoyl-acp  (cytosol)
   Genes: (peg.130) or (peg.1826) or (peg.1842) or (peg.1883) or (peg.2289) or (peg.3429)

6. CoA:apo-[acyl-carrier-protein] pantetheinephosphotransferase, EC 2.7.8.7
   CoA + apo-ACP <-> Adenosine 3-5-bisphosphate + ACP  (cytosol)
   Genes: peg.1982

7. acetyl-CoA:[acyl-carrier-protein] S-acetyltransferase, EC 2.3.1.38
   Acetyl-CoA + ACP <-> CoA + Acetyl-ACP  (cytosol)
   Genes: (peg.1710 and peg.2075) or (peg.1844 and peg.2075)

8. Acyl-[acyl-carrier-protein]:malonyl-[acyl-carrier-protein], EC 2.3.1.41
   H+ + Malonyl-acyl-carrierprotein- + Acetyl-ACP -> CO2 + Acetoacetyl-ACP + ACP  (cytosol)
   Genes: (peg.1710 and peg.2075) or (peg.1844 and peg.2075)

9. (3R)-3-Hydroxybutanoyl-[acyl-carrier protein]:NADP+ oxidoreductase, EC 1.1.1.100
   NADP + (R)-3-Hydroxybutanoyl-[acyl-carrier protein] <-> NADPH + H+ + Acetoacetyl-ACP  (cytosol)
   Genes: (peg.130) or (peg.1826) or (peg.1842) or (peg.1883) or (peg.2289) or (peg.3429)

10. malonyl-ACP:[acyl-carrier-protein] transferase, EC 2.3.1.0
   Malonyl-CoA + ACP <-> CoA + Malonyl-acyl-carrierprotein-  (cytosol)
   Genes: peg.1841

11. butyryl-[acyl-carrier protein]:malonyl-[acyl-carrier-protein], EC 2.3.1.41
   H+ + Butyryl-ACP + Malonyl-acyl-carrierprotein- -> CO2 + 3-Oxohexanoyl-[acp] + ACP  (cytosol)
   Genes: (peg.1710 and peg.2075) or (peg.1844 and peg.2075)

12. (3R)-3-Hydroxyhexanoyl-[acyl-carrier-protein]:NADP+ oxidoreductase, EC 1.1.1.100
   NADP + D-3-Hydroxyhexanoyl-[acp] <-> NADPH + H+ + 3-Oxohexanoyl-[acp]  (cytosol)
   Genes: (peg.130) or (peg.1826) or (peg.1842) or (peg.1883) or (peg.2289) or (peg.3429)

13. Tetradecanoyl-[acyl-carrier protein]:malonyl-[acyl-carrier-protein], EC 2.3.1.41
   H+ + Myristoyl-ACP + Malonyl-acyl-carrierprotein- -> CO2 + 3-oxohexadecanoyl-acp + ACP  (cytosol)
   Genes: (peg.1710 and peg.2075) or (peg.1844 and peg.2075)

14. (3R)-3-Hydroxypalmitoyl-[acyl-carrier-protein]:NADP+ oxidoreductase, EC 1.1.1.100
   NADP + R-3-hydroxypalmitoyl-acyl-carrierprotein- <-> NADPH + H+ + 3-oxohexadecanoyl-acp  (cytosol)
   Genes: (peg.130) or (peg.1826) or (peg.1842) or (peg.1883) or (peg.2289) or (peg.3429)

15. hexanoyl-[acyl-carrier protein]:malonyl-[acyl-carrier-protein], EC 2.3.1.41
   H+ + Hexanoyl-ACP + Malonyl-acyl-carrierprotein- -> CO2 + 3-oxooctanoyl-acp + ACP  (cytosol)
   Genes: (peg.1710 and peg.2075) or (peg.1844 and peg.2075)

16. (3R)-3-Hydroxyoctanoyl-[acyl-carrier-protein]:NADP+ oxidoreductase, EC 1.1.1.100
   NADP + (R)-3-Hydroxyoctanoyl-[acyl-carrier protein] <-> NADPH + H+ + 3-oxooctanoyl-acp  (cytosol)
   Genes: (peg.130) or (peg.1826) or (peg.1842) or (peg.1883) or (peg.2289) or (peg.3429)

17. dodecanoyl-[acyl-carrier-protein]:malonyl-[acyl-carrier-protein], EC 2.3.1.41
   H+ + Dodecanoyl-ACP + Malonyl-acyl-carrierprotein- -> CO2 + 3-oxotetradecanoyl-acp + ACP  (cytosol)
   Genes: (peg.1710 and peg.2075) or (peg.1844 and peg.2075)

18. (3R)-3-Hydroxytetradecanoyl-[acyl-carrier-protein]:NADP+, EC 1.1.1.100
   NADP + HMA <-> NADPH + H+ + 3-oxotetradecanoyl-acp  (cytosol)
   Genes: (peg.130) or (peg.1826) or (peg.1842) or (peg.1883) or (peg.2289) or (peg.3429)

19. Octanoyl-[acyl-carrier protein]:malonyl-[acyl-carrier-protein], EC 2.3.1.41
   H+ + Octanoyl-ACP + Malonyl-acyl-carrierprotein- -> CO2 + 3-oxodecanoyl-acp + ACP  (cytosol)
   Genes: (peg.1710 and peg.2075) or (peg.1844 and peg.2075)

20. (3R)-3-Hydroxybutanoyl-[acyl-carrier-protein] hydro-lyase, EC 2.3.1.85
   D-3-Hydroxyhexanoyl-[acp] <-> H2O + (2E)-Hexenoyl-[acp]  (cytosol)
   Genes: peg.2188

21. Hexanoyl-[acyl-carrier protein]:malonyl-CoA, EC 1.3.1.9
   NADH + H+ + (2E)-Hexenoyl-[acp] -> NAD + Hexanoyl-ACP  (cytosol)
   Genes: (peg.1418) or (peg.3801)

22. (3R)-3-Hydroxypalmitoyl-[acyl-carrier-protein] hydro-lyase, EC 2.3.1.85
   R-3-hydroxypalmitoyl-acyl-carrierprotein- <-> H2O + (2E)-Hexadecenoyl-[acp]  (cytosol)
   Genes: peg.2188

23. Hexadecanoyl-[acyl-carrier protein]:malonyl-CoA, EC 1.3.1.9
   NADH + H+ + (2E)-Hexadecenoyl-[acp] -> NAD + hexadecanoyl-acp  (cytosol)
   Genes: (peg.1418) or (peg.3801)

24. (3R)-3-Hydroxybutanoyl-[acyl-carrier-protein] hydro-lyase, EC 4.2.1.58
   (R)-3-Hydroxybutanoyl-[acyl-carrier protein] <-> H2O + But-2-enoyl-[acyl-carrier protein]  (cytosol)
   Genes: peg.2188

25. Butyryl-[acyl-carrier protein]:malonyl-CoA, EC 1.3.1.9
   NADH + H+ + But-2-enoyl-[acyl-carrier protein] -> NAD + Butyryl-ACP  (cytosol)
   Genes: (peg.1418) or (peg.3801)

26. (3R)-3-Hydroxypalmitoyl-[acyl-carrier-protein] hydro-lyase, EC 2.3.1.85
   HMA <-> H2O + (2E)-Tetradecenoyl-[acp]  (cytosol)
   Genes: peg.2188

27. Tetradecanoyl-[acyl-carrier protein]:malonyl-CoA, EC 1.3.1.9
   NADH + H+ + (2E)-Tetradecenoyl-[acp] -> NAD + Myristoyl-ACP  (cytosol)
   Genes: (peg.1418) or (peg.3801)

28. (3R)-3-Hydroxybutanoyl-[acyl-carrier-protein] hydro-lyase, EC 2.3.1.85
   (R)-3-Hydroxyoctanoyl-[acyl-carrier protein] <-> H2O + (2E)-Octenoyl-[acp]  (cytosol)
   Genes: peg.2188

29. Octanoyl-[acyl-carrier protein]:malonyl-CoA, EC 1.3.1.9
   NADH + H+ + (2E)-Octenoyl-[acp] -> NAD + Octanoyl-ACP  (cytosol)
   Genes: (peg.1418) or (peg.3801)

30. (3R)-3-Hydroxybutanoyl-[acyl-carrier-protein] hydro-lyase, EC 2.3.1.85
   D-3-Hydroxydodecanoyl-[acp] <-> H2O + (2E)-Dodecenoyl-[acp]  (cytosol)
   Genes: peg.2188

31. Dodecanoyl-[acyl-carrier protein]:malonyl-CoA, EC 1.3.1.9
   NADH + H+ + (2E)-Dodecenoyl-[acp] -> NAD + Dodecanoyl-ACP  (cytosol)
   Genes: (peg.1418) or (peg.3801)

32. Acetyl-CoA:carbon-dioxide ligase (ADP-forming), EC 6.4.1.2
   Acetyl-CoA + Carboxybiotin-carboxyl-carrier protein <-> Malonyl-CoA + Holo-[carboxylase]  (cytosol)
   Genes: peg.3606 and peg.3781

33. biotin-carboxyl-carrier-protein:carbon-dioxide ligase (ADP-forming), EC 6.3.4.14
   ATP + H2CO3 + Holo-[carboxylase] <-> ADP + Phosphate + H+ + Carboxybiotin-carboxyl-carrier protein  (cytosol)
   Genes: (peg.2403 and peg.2404 and peg.2460) or (peg.2460 and peg.3813)

Subsystem: Fatty Acid Biosynthesis FASII